One subsystem of Gut microbiome atlas model msp_0244, a genome-scale metabolic model of [Ruminococcus] sp. CAG:60 / Blautia sp. 2789STDY5608836 (metagenomic species pangenome msp_0244): 13 reactions.
The model file names no subsystems; reactions are grouped by the subsystem or pathway that their identifiers have in BiGG, VMH, KEGG or MetaCyc, so a group may be only a fragment of its pathway.

1. L-Tyrosine:2-oxoglutarate aminotransferase, EC 2.6.1.1, 2.6.1.1, 2.6.1.9, 2.6.1.5, 2.6.1.57, 2.6.1.9
   2-Oxoglutarate + L-Tyrosine ⇌ L-Glutamate + p-hydroxyphenylpyruvate  (cytosol)

2. Octaprenyl-hydroxybenzoate decarboxylase, EC 4.1.1.-
   H+ + 3-Octaprenyl-4-hydroxybenzoate → CO2 + 2-Octaprenylphenol  (cytosol)

3. 2-octaprenyl-6-hydroxyphenol methylase, EC 2.1.1.64
   S-Adenosyl-L-methionine + 2-Octaprenyl-6-hydroxyphenol → S-Adenosyl-homocysteine + H+ + 2-Octaprenyl-6-methoxyphenol  (cytosol)

4. 3-demethylubiquinone-9 3-o-methyltransferase, EC 2.1.1.64
   S-Adenosyl-L-methionine + 2-Octaprenyl-3-methyl-5-hydroxy-6-methoxy-1,4-benzoquinone ⇌ S-Adenosyl-homocysteine + Ubiquinone-8  (cytosol)

5. S-adenosyl-L-methionine:3-polyprenylcatechol 1-O-methyltransferase, EC 2.1.1.-
   S-Adenosyl-L-methionine + 3-Polyprenylcatechol ⇌ S-Adenosyl-homocysteine + 2-Polyprenyl-6-methoxyphenol  (cytosol)

6. rxn03397, EC 2.1.1.-
   S-Adenosyl-L-methionine + 2-Octaprenyl-6-methoxy-1,4-benzoquinone → S-Adenosyl-homocysteine + H+ + 2-Octaprenyl-3-methyl-6-methoxy-1,4-benzoquinone  (cytosol)

7. rxn04674, EC 2.1.1.-
   S-Adenosyl-L-methionine + Demethylphylloquinone → S-Adenosyl-homocysteine + H+ + Vitamin K1  (cytosol)

8. S-adenosyl-L-methionine:gamma-tocopherol 5-O-methyltransferase, EC 2.1.1.95
   S-Adenosyl-L-methionine + gamma-Tocopherol → S-Adenosyl-homocysteine + H+ + Vitamin E  (cytosol)

9. s-adenosylmethione:2-demethylmenaquinol methyltransferase, EC 2.1.1.-
   S-Adenosyl-L-methionine + H+ + 2dmmq7 → S-Adenosyl-homocysteine + mql7  (cytosol)

10. rxn07332, EC 2.1.1.-, 2.1.1.295
   S-Adenosyl-L-methionine + 2-Methyl-6-phytylquinol → S-Adenosyl-homocysteine + H+ + 2,3-Dimethyl-5-phytylquinol  (cytosol)

11. rxn07335, EC 2.1.1.95
   S-Adenosyl-L-methionine + delta-Tocopherol → S-Adenosyl-homocysteine + H+ + beta-Tocopherol  (cytosol)

12. rxn11642, EC 4.1.1.-
   CO2 + 2-Polyprenylphenol ⇌ H+ + 4-Hydroxy-3-polyprenylbenzoate  (cytosol)

13. 2-succinyl-6-hydroxy-2,4-cyclohexadiene-1-carboxylate synthase, EC 4.2.99.20
   2-Succinyl-5-enolpyruvyl-6-hydroxy-3-cyclohexene-1-carboxylate → Pyruvate + SHCHC  (cytosol)

Subsystem: Ubiquinone and other terpenoid-quinone biosynthesis